One subsystem of Path2Models BMID000000141909, a genome-scale metabolic model of Psychromonas ingrahamii (strain 37): 6 reactions and 5 genes.
The model assigns no subsystems; reactions are grouped by the KEGG pathway of their KEGG reaction, so a group may be only a fragment of its pathway. Arrows are two-way because the pipeline did not curate directions.

1. 4-Maleylacetoacetate cis-trans-isomerase, EC 5.2.1.2
   4-maleylacetoacetate ⇌ 4-fumarylacetoacetate(2-)  (intracellular)

2. 4-fumarylacetoacetate fumarylhydrolase, EC 3.7.1.2
   H2O + 4-fumarylacetoacetate(2-) ⇌ H(+) + acetoacetate + fumarate(2-)  (intracellular)
   Genes: MetaCyc_GJBJ_1478_MONOMER

3. Homogentisate:oxygen 1,2-oxidoreductase (decyclizing), EC 1.13.11.5
   H(+) + 4-maleylacetoacetate ⇌ homogentisate + dioxygen  (intracellular)

4. acrylamide hydro-lyase, EC 4.2.1.66, 4.2.1.84
   H2O + acrylonitrile ⇌ acrylamide  (intracellular)

5. R05551, EC 3.5.1.4, 3.5.1.49
   H2O + acrylamide ⇌ acrylate + NH4(+)  (intracellular)
   Genes: MetaCyc_GJBJ_441_MONOMER or MetaCyc_GJBJ_2510_MONOMER or MetaCyc_GJBJ_2519_MONOMER or MetaCyc_GJBJ_3044_MONOMER

6. Acrylonitrile aminohydrolase, EC 3.5.5.1, 3.5.5.5, 3.5.5.7
   H(+) + 2 H2O + acrylonitrile ⇌ H(+) + acrylate + NH4(+)  (intracellular)

Genes: MetaCyc_GJBJ_1478_MONOMER, MetaCyc_GJBJ_441_MONOMER, MetaCyc_GJBJ_2510_MONOMER, MetaCyc_GJBJ_2519_MONOMER, MetaCyc_GJBJ_3044_MONOMER

Subsystem: Styrene degradation